16bestgem Thalassiosira pseudonana: genome-scale metabolic model of Thalassiosira pseudonana (continued)
- phosalacine biosynthesis: 2, 1
- phosphinothricin tripeptide biosynthesis: 2, 1
- retinol biosynthesis: 2, 3
- free phenylpropanoid acid biosynthesis: 2, 1
- farnesylcysteine salvage pathway: 2, 2
- arachidonate biosynthesis I (6-desaturase, lower eukaryotes): 2, 10
- cholesterol biosynthesis III (via desmosterol): 2, 4
- queuosine biosynthesis: 2, 6
- queuosine biosynthesis III (queuosine salvage): 2, 6
- globo-series glycosphingolipids biosynthesis: 2, 2
- ganglio-series glycosphingolipids biosynthesis: 2, 2
- detoxification of reactive carbonyls in chloroplasts: 2, 6
- L-ascorbate degradation II (bacterial, aerobic): 2, 5
- thiamine diphosphate biosynthesis III (Staphylococcus): 2, 5
- long chain fatty acid ester synthesis (engineered): 2, 17
- lipoate biosynthesis and incorporation III (Bacillus): 2, 56
- docosahexaenoate biosynthesis IV (4-desaturase, mammals): 2, 6
- pinolenate and coniferonate biosynthesis: 2, 3
- ethylene biosynthesis II (microbes): 2, 4
- allantoin degradation IV (anaerobic): 2, 1
- 5'-deoxyadenosine degradation I: 2, 2
- [2Fe-2S] iron-sulfur cluster biosynthesis: 2, 2
- methylwyosine biosynthesis: 2, 4
- wybutosine biosynthesis: 2, 1
- N6-L-threonylcarbamoyladenosine37-modified tRNA biosynthesis: 2, 5
- L-lysine degradation X: 2, 2
- L-lysine degradation IV: 2, 2
- phospholipid remodeling (phosphatidate, yeast): 2, 20
- L-methionine degradation II: 2, 2
- L-threonine degradation I: 2, 2
- felinine and 3-methyl-3-sulfanylbutan-1-ol biosynthesis: 2, 2
- L-serine degradation: 2, 2
- D-serine degradation: 2, 2
- L-cysteine degradation II: 2, 2
- L-tryptophan degradation II (via pyruvate): 2, 2
- sphingolipid biosynthesis (mammals): 2, 2
- sphingomyelin metabolism: 2, 2
- luteolin triglucuronide degradation: 2, 1
- 1,2-propanediol biosynthesis from lactate (engineered): 2, 1
- starch degradation I: 2, 4
- (4Z,7Z,10Z,13Z,16Z)-docosa-4,7,10,13,16-pentaenoate biosynthesis II (4-desaturase): 2, 4
- protein N-glycosylation (Haloferax volcanii): 2, 3
- plasmalogen degradation: 2, 1
- nitrate reduction X (dissimilatory, periplasmic): 2, 13
- protein SAMPylation and SAMP-mediated thiolation: 2, 3
- protein NEDDylation: 2, 3
- factor 420 biosynthesis II (mycobacteria): 2, 1
- PWY-8112: 2, 1
- 3PG-factor 420 biosynthesis: 2, 1
- ophthalmate biosynthesis: 2, 5
- bryostatin biosynthesis: 2, 1
- pederin biosynthesis: 2, 1
- mitochondrial L-carnitine shuttle: 2, 2
- lipid A-core biosynthesis (P. gingivalis): 2, 1
- dZTP biosynthesis: 2, 6
- (3R)-N-[(2S)-1-hydroxy-6-[(3R)-3-isocyanobutanamido]hexan-2-yl]-3-isocyanobutanamide biosynthesis: 2, 2
- tRNA-uridine 2-thiolation and selenation (bacteria): 2, 4
- propanoyl-CoA degradation II: 2, 4
- indole-3-acetate activation I: 2, 1
- bacteriochlorophyll a biosynthesis: 2, 3
- chlorophyll a biosynthesis I: 2, 3
- chlorophyll a biosynthesis II: 2, 4
- acrylate degradation: 2, 4
- trehalose biosynthesis II: 2, 6
- capsanthin and capsorubin biosynthesis: 2, 2
- molybdenum cofactor biosynthesis: 2, 6
- icosapentaenoate biosynthesis I (lower eukaryotes): 2, 10
- palmitoleate biosynthesis II (plants and bacteria): 2, 2
- betalamic acid biosynthesis: 2, 2
- uracil degradation III: 2, 1
- (5Z)-dodecenoate biosynthesis I: 2, 4
- chlorosalicylate degradation: 2, 6
- (S)-reticuline biosynthesis II: 2, 3
- lipoate biosynthesis and incorporation II: 2, 14
- urea degradation I: 2, 1
- cyanate degradation: 2, 8
- caffeine degradation III (bacteria, via demethylation): 2, 1
- theophylline degradation: 2, 1
- lipoate biosynthesis and incorporation I: 2, 56
- delta-carotene biosynthesis: 2, 1
- beta-carotene biosynthesis: 2, 1
- isorenieratene biosynthesis I (actinobacteria): 2, 1
- serotonin and melatonin biosynthesis: 2, 3
- zymosterol biosynthesis: 2, 4
- ergosterol biosynthesis I: 2, 4
- salidroside biosynthesis: 2, 7
- catecholamine biosynthesis: 2, 3
- betaxanthin biosynthesis: 2, 6
- spermidine biosynthesis I: 2, 12
- spermine biosynthesis: 2, 13
- creatinine degradation I: 2, 3
- creatinine degradation II: 2, 3
- assimilatory sulfate reduction II: 2, 7
- thiamine salvage II: 2, 4
- thiamine diphosphate biosynthesis IV (eukaryotes): 2, 5
- pyrimidine deoxyribonucleosides degradation: 2, 1
- trehalose biosynthesis I: 2, 6
- xanthine and xanthosine salvage: 2, 2
- L-malate degradation II: 1, 2
- L-carnitine degradation III: 1, 2
- oleate biosynthesis II (animals and fungi): 1, 5
- gamma-linolenate biosynthesis II (animals): 1, 1
- crepenynate biosynthesis: 1, 2
- 2,4-dinitrotoluene degradation: 1, 3
- 1,3-beta-D-glucan biosynthesis: 1, 1
- 3-methylbutanol biosynthesis (engineered): 1, 2
- cobalamin salvage (eukaryotic): 1, 3
- mRNA capping II: 1, 2
- cyclopropane fatty acid (CFA) biosynthesis: 1, 1
- phosphatidylcholine biosynthesis VII: 1, 2
- wax esters biosynthesis I: 1, 3
- phytochelatins biosynthesis: 1, 2
- chondroitin biosynthesis: 1, 2
- protein N-glycosylation processing of proteins targeted for retention in cellular organelles (cis-Golgi, yeast): 1, 3
- ABH and Lewis epitopes biosynthesis from type 2 precursor disaccharide: 1, 1
- mucin core 3 and core 4 O-glycosylation: 1, 1
- homogalacturonan biosynthesis: 1, 2
- stachyose biosynthesis: 1, 1
- lychnose and isolychnose biosynthesis: 1, 1
- stellariose and mediose biosynthesis: 1, 1
- glycosaminoglycan-protein linkage region biosynthesis: 1, 3
- neurosporene biosynthesis: 1, 3
- lycopadiene biosynthesis: 1, 3
- L-homophenylalanine biosynthesis: 1, 2
- tRNA splicing I: 1, 2
- NAD biosynthesis III (from nicotinamide): 1, 2
- NAD salvage pathway IV (from nicotinamide riboside): 1, 2
- poly(ribitol phosphate) wall teichoic acid biosynthesis II (S. aureus): 1, 1
- poly(ribitol phosphate) wall teichoic acid biosynthesis I (B. subtilis): 1, 1
- alpha-dystroglycan glycosylation: 1, 1
- phosphatidylinositol biosynthesis II (eukaryotes): 1, 2
- quinate degradation II: 1, 2
- quinate degradation I: 1, 2
- gallate biosynthesis: 1, 2
- protein N-glycosylation processing phase (yeast): 1, 3
- chitin degradation II (Vibrio): 1, 24
- cellulose and hemicellulose degradation (cellulolosome): 1, 2
- D-galactosamine and N-acetyl-D-galactosamine degradation: 1, 1
- N-acetyl-D-galactosamine degradation: 1, 1
- 2-aminophenol degradation: 1, 3
- 2-amino-3-carboxymuconate semialdehyde degradation to 2-hydroxypentadienoate: 1, 3
- roxarsone degradation I: 1, 5
- arsenate detoxification II: 1, 5
- arsenate detoxification III (mycothiol): 1, 5
- protocatechuate degradation II (ortho-cleavage pathway): 1, 1
- curcuminoid biosynthesis: 1, 2
- 4-coumarate degradation (aerobic): 1, 2
- 6-gingerol analog biosynthesis (engineered): 1, 2
- umbelliferone biosynthesis: 1, 2
- avenanthramide biosynthesis: 1, 2
- xanthohumol biosynthesis: 1, 2
- 4-coumarate degradation (anaerobic): 1, 2
- phaselate biosynthesis: 1, 2
- 4-hydroxybenzoate biosynthesis III (plants): 1, 2
- ent-kaurene biosynthesis I: 1, 1
- L-methionine salvage cycle II (plants): 1, 2
- S-methyl-5'-thioadenosine degradation II: 1, 1
- PWY-8140: 1, 2
- vancomycin resistance II: 1, 2
- 8-amino-7-oxononanoate biosynthesis III: 1, 4
- PWY-8328: 1, 6
- cis-genanyl-CoA degradation: 1, 6
- acetate conversion to acetyl-CoA: 1, 6
- pyruvate fermentation to (R)-acetoin II: 1, 4
- polyhydroxybutanoate biosynthesis: 1, 6
- acetoacetate degradation (to acetyl CoA): 1, 6
- jadomycin biosynthesis: 1, 7
- fatty acid biosynthesis initiation (type I): 1, 7
- orcinol degradation: 1, 1
- phosphate acquisition: 1, 12
- adenine and adenosine salvage VI: 1, 1
- autoinducer AI-2 biosynthesis I: 1, 1
- autoinducer AI-2 biosynthesis II (Vibrio): 1, 1
- adenine and adenosine salvage II: 1, 2
- glycine biosynthesis III: 1, 4
- L-alanine degradation III: 1, 2
- L-alanine biosynthesis II: 1, 2
- PWY-8072: 1, 1
- ansatrienin biosynthesis: 1, 1
- L-alanine degradation I: 1, 1
- acetaldehyde biosynthesis I: 1, 7
- ethanol degradation I: 1, 7
- pyruvate fermentation to ethanol II: 1, 7
- allantoin degradation to ureidoglycolate I (urea producing): 1, 1
- melibiose degradation: 1, 1
- L-threonine degradation III (to methylglyoxal): 1, 3
- 4-hydroxy-2(1H)-quinolone biosynthesis: 1, 5
- acridone alkaloid biosynthesis: 1, 5
- flavonoid biosynthesis (in equisetum): 1, 5
- hydroxycinnamic acid serotonin amides biosynthesis: 1, 2
- secologanin and strictosidine biosynthesis: 1, 2
- beta-carboline biosynthesis: 1, 2
- L-asparagine biosynthesis II: 1, 1
- L-asparagine biosynthesis I: 1, 4
- L-glutamate degradation II: 1, 9
- L-aspartate biosynthesis: 1, 9
- L-aspartate degradation I: 1, 9
- superpathway of L-aspartate and L-asparagine biosynthesis: 1, 1
- L-asparagine degradation I: 1, 1
- beta-alanine biosynthesis III: 1, 1
- ATP biosynthesis: 1, 36
- glycine betaine biosynthesis III (plants): 1, 2
- choline degradation IV: 1, 2
- glycine betaine biosynthesis II (Gram-positive bacteria): 1, 2
- beta-D-glucuronide and D-glucuronate degradation: 1, 1
- L-isoleucine degradation II: 1, 5
- PWY-8184: 1, 5
- L-leucine degradation IV (Stickland reaction): 1, 5
- L-leucine degradation V (oxidative Stickland reaction): 1, 5
- L-leucine degradation III: 1, 5
- L-valine degradation III (oxidative Stickland reaction): 1, 5
- L-valine degradation II: 1, 5
- L-alanine biosynthesis I: 1, 5
- 3-chlorocatechol degradation II (ortho): 1, 1
- 4-chlorocatechol degradation: 1, 1
- carnosine biosynthesis: 1, 3
- methanol oxidation to formaldehyde IV: 1, 3
- CDP-diacylglycerol biosynthesis II: 1, 7
- CDP-diacylglycerol biosynthesis III: 1, 7
- cellulose biosynthesis: 1, 1
- bacilysin biosynthesis: 1, 1
- salinosporamide A biosynthesis: 1, 1
- citrate degradation: 1, 1
- coenzyme B/coenzyme M regeneration I (methanophenazine-dependent): 1, 1
- creatine-phosphate biosynthesis: 1, 2
- PWY-8028: 1, 1
- mangrove triterpenoid biosynthesis: 1, 1
- pyrimidine ribonucleosides salvage III: 1, 2
- pyrimidine nucleobases salvage II: 1, 2
- arsenite oxidation I (respiratory): 1, 4
- arsenite to oxygen electron transfer (via azurin): 1, 4
- dehydro-D-arabinono-1,4-lactone biosynthesis: 1, 1
- methylglyoxal degradation VI: 1, 3
- 2'-deoxy-alpha-D-ribose 1-phosphate degradation: 1, 1
- D-arabinose degradation II: 1, 1
- D-arabinose degradation V: 1, 1
- D-arabinose degradation I: 1, 2
- hypusine biosynthesis: 1, 3
- biotin biosynthesis from 8-amino-7-oxononanoate II: 1, 3
- 1,4-dichlorobenzene degradation: 1, 1
- uracil degradation I (reductive): 1, 1
- vancomycin resistance I: 1, 6
- PWY-8274: 1, 6
- demethylmenaquinol-8 biosynthesis I: 1, 1
- dolichol and dolichyl phosphate biosynthesis: 1, 1
- dTDP-L-olivose biosynthesis: 1, 5
- dTDP-D-beta-fucofuranose biosynthesis: 1, 5
- dTDP-D-ravidosamine and dTDP-4-acetyl-D-ravidosamine biosynthesis: 1, 5
- dTDP-3-acetamido-3,6-dideoxy-alpha-D-glucose biosynthesis: 1, 5
- dTDP-3-acetamido-alpha-D-fucose biosynthesis: 1, 5
- dTDP-N-acetylthomosamine biosynthesis: 1, 5
- dTDP-D-desosamine biosynthesis: 1, 5
- dTDP-D-olivose, dTDP-D-oliose and dTDP-D-mycarose biosynthesis: 1, 5
- dTDP-L-megosamine biosynthesis: 1, 5
- dTDP-6-deoxy-alpha-D-allose biosynthesis: 1, 5
- dTDP-D-forosamine biosynthesis: 1, 5
- dTDP-alpha-D-mycaminose biosynthesis: 1, 5
- dTDP-beta-L-digitoxose biosynthesis: 1, 5
- dTDP-L-mycarose biosynthesis: 1, 5
- dTDP-beta-L-4-epi-vancosamine biosynthesis: 1, 5
- dTDP-N-acetylviosamine biosynthesis: 1, 5
- pyrimidine deoxyribonucleotides dephosphorylation: 1, 18
- fatty acid beta-oxidation III (unsaturated, odd number): 1, 3
- unsaturated, even numbered fatty acid beta-oxidation: 1, 11
- estradiol biosynthesis I (via estrone): 1, 3
- fusicoccin A biosynthesis: 1, 9
- ophiobolin F biosynthesis: 1, 9
- geranylgeranyl diphosphate biosynthesis: 1, 9
- brassicicene C biosynthesis: 1, 9
- paspaline biosynthesis: 1, 9
- plaunotol biosynthesis: 1, 9
- nitrate reduction VI (assimilatory): 1, 3
- iron reduction and absorption: 1, 3
- cyanide detoxification II: 1, 1
- mannitol cycle: 1, 4
- sucrose degradation I (sucrose phosphotransferase): 1, 4
- sucrose degradation VII (sucrose 3-dehydrogenase): 1, 4
- lactate biosynthesis (archaea): 1, 2
- fucose degradation: 1, 2
- D-galactonate degradation: 1, 1
- L-ascorbate biosynthesis VII (plants, D-galacturonate pathway): 1, 2
- pectin degradation II: 1, 1
- O-antigen building blocks biosynthesis (E. coli): 1, 1
- UDP-alpha-D-galactofuranose biosynthesis: 1, 1
- alginate biosynthesis II (bacterial): 1, 1
- alginate biosynthesis I (algal): 1, 1
- GDP-L-colitose biosynthesis: 1, 1
- GDP-D-perosamine biosynthesis: 1, 1
- GDP-mycosamine biosynthesis: 1, 1
- GDP-L-fucose biosynthesis I (from GDP-D-mannose): 1, 1
- GDP-N-formyl-alpha-D-perosamine biosynthesis: 1, 1
- PWY-8225: 1, 1
- 2-O-alpha-mannosyl-D-glycerate degradation: 1, 1
- D-galactarate degradation I: 1, 1
- D-glucarate degradation I: 1, 1
- trehalose degradation IV: 1, 4
- trehalose degradation I (low osmolarity): 1, 4
- D-gluconate degradation: 1, 1
- L-idonate degradation: 1, 1
- glucose degradation (oxidative): 1, 4
- L-glutamate degradation X: 1, 2
- L-glutamate biosynthesis II: 1, 2
- L-glutamate degradation I: 1, 2
- ethene biosynthesis IV (engineered): 1, 2
- L-glutamate biosynthesis V: 1, 3
- L-glutamate biosynthesis IV: 1, 3
- L-glutamine degradation II: 1, 3
- L-aspartate degradation III (anaerobic): 1, 4
- ammonia assimilation cycle III: 1, 4
- L-aspartate degradation II (aerobic): 1, 4
- L-glutamine biosynthesis I: 1, 4
- homoglutathione biosynthesis: 1, 2
- ergothioneine biosynthesis I (bacteria): 1, 2
- L-glutamate degradation IX (via 4-aminobutanoate): 1, 1
- L-glutamate biosynthesis III: 1, 3
- glycerol degradation II: 1, 1
- glycolate and glyoxylate degradation III: 1, 1
- glycine biosynthesis I: 1, 3
- geranyl diphosphate biosynthesis: 1, 22
- viridicatumtoxin biosynthesis: 1, 22
- linalool biosynthesis I: 1, 22
- ipsdienol biosynthesis: 1, 22
- (3S)-linalool biosynthesis: 1, 22
- (3R)-linalool biosynthesis: 1, 22
- preQ0 biosynthesis: 1, 1
- drosopterin and aurodrosopterin biosynthesis: 1, 1
- threo-tetrahydrobiopterin biosynthesis: 1, 1
- tetrahydromonapterin biosynthesis: 1, 1
- erythro-tetrahydrobiopterin biosynthesis I: 1, 1
- L-arginine degradation X (arginine monooxygenase pathway): 1, 4
- 6-hydroxymethyl-dihydropterin diphosphate biosynthesis V (Pyrococcus): 1, 1
- heme a biosynthesis: 1, 1
- histamine biosynthesis: 1, 1
- cytochrome c biogenesis (system III type): 1, 2
- cytochrome c biogenesis (system II type): 1, 2
- coenzyme B biosynthesis: 1, 1
- hydrogen production III: 1, 1
- hydrogen production VI: 1, 1
- hydrogen production VIII: 1, 1
- mevalonate degradation: 1, 1
- 2,3-dihydroxybenzoate biosynthesis: 1, 2
- salicylate biosynthesis I: 1, 2
- salicylate biosynthesis II: 1, 2
- 3,6-anhydro-alpha-L-galactopyranose degradation: 1, 1
- 4-deoxy-L-threo-hex-4-enopyranuronate degradation: 1, 1
- Entner-Doudoroff shunt: 1, 1
- D-glucosaminate degradation: 1, 1
- D-galacturonate degradation I: 1, 1
- D-fructuronate degradation: 1, 1
- CMP-legionaminate biosynthesis I: 1, 9
- methylglyoxal degradation V: 1, 4
- L-rhamnose degradation II: 1, 1
- L-rhamnose degradation III: 1, 1
- L-arabinose degradation II: 1, 1
- lanosterol biosynthesis: 1, 1
- divinyl ether biosynthesis II: 1, 2
- mupirocin biosynthesis: 1, 1
- tetracenomycin C biosynthesis: 1, 2
- D-mannose degradation I: 1, 3
- mannitol biosynthesis: 1, 3
- PWY3O-1743: 1, 3
- L-cysteine degradation III: 1, 2
- phenylmercury acetate degradation: 1, 1
- conversion of succinate to propanoate: 1, 8
- S-methyl-5'-thioadenosine degradation IV: 1, 1
- S-methyl-L-methionine cycle: 1, 4
- pheomelanin biosynthesis: 1, 1
- L-dopa and L-dopachrome biosynthesis: 1, 1
- catechol degradation to beta-ketoadipate: 1, 1
- di-myo-inositol phosphate biosynthesis: 1, 3
- mycothiol biosynthesis: 1, 3
- myo-inositol degradation II: 1, 3
- PWY-8148: 1, 5
- NADH to cytochrome bo oxidase electron transfer I: 1, 26
- NADH to cytochrome bd oxidase electron transfer I: 1, 26
- menaquinol-4 biosynthesis II: 1, 13
- aldoxime degradation: 1, 1
- nitrifier denitrification: 1, 1
- ammonia oxidation II (anaerobic): 1, 1
- nitrate reduction VII (denitrification): 1, 1
- nitrite-dependent anaerobic methane oxidation: 1, 1
- L-ornithine degradation II (Stickland reaction): 1, 1
- superpathway of ornithine degradation: 1, 3
- L-proline biosynthesis II (from arginine): 1, 3
- L-ornithine degradation I (L-proline biosynthesis): 1, 3
- oxalate degradation VI: 1, 1
- 4-aminobenzoate biosynthesis: 1, 2
- chloramphenicol biosynthesis: 1, 2
- phosphopantothenate biosynthesis II: 1, 3
- superpathway of coenzyme A biosynthesis III (mammals): 1, 3
- sucrose biosynthesis III: 1, 5
- acetate and ATP formation from acetyl-CoA I: 1, 2
- sulfolactate degradation II: 1, 2
- methanogenesis from acetate: 1, 2
- sulfoacetaldehyde degradation I: 1, 2
- peptidoglycan biosynthesis I (meso-diaminopimelate containing): 1, 1
- CDP-6-deoxy-D-gulose biosynthesis: 1, 7
- starch degradation III: 1, 7
- glucosylglycerol biosynthesis: 1, 7
- starch degradation V: 1, 7
- L-phenylalanine biosynthesis III (cytosolic, plants): 1, 5
- 3-dimethylallyl-4-hydroxybenzoate biosynthesis: 1, 3
- PRPP biosynthesis: 1, 3
- protective electron sinks in the thylakoid membrane (PSII to PTOX): 1, 9
- N-methyl-Δ1-pyrrolinium cation biosynthesis: 1, 2
- pyruvate fermentation to acetate VII: 1, 1
- pyruvate fermentation to acetate I: 1, 1
- pyruvate fermentation to acetate III: 1, 1
- PWY-8275: 1, 1
- superpathway of glycolysis, pyruvate dehydrogenase, TCA, and glyoxylate bypass: 1, 5
- queuosine biosynthesis II (queuine salvage): 1, 3
- 2,5-xylenol and 3,5-xylenol degradation: 1, 3
- 3-methylthiopropanoate biosynthesis: 1, 6
- sulfide oxidation I (to sulfur globules): 1, 2
- coenzyme M biosynthesis I: 1, 1
- acrylonitrile degradation I: 1, 4
- adenosylcobinamide-GDP biosynthesis from cobyrinate a,c-diamide: 1, 1
- hydrogen to fumarate electron transfer: 1, 5
- NADH to fumarate electron transfer: 1, 5
- 5,6-dimethylbenzimidazole biosynthesis I (aerobic): 1, 3
- roseoflavin biosynthesis: 1, 3
- ribose phosphorylation: 1, 7
- putrescine degradation III: 1, 1
- gentisate degradation I: 1, 1
- 5-nitroanthranilate degradation: 1, 1
- myxol-2' fucoside biosynthesis: 1, 1
- sorgoleone biosynthesis: 1, 5
- spheroidene and spheroidenone biosynthesis: 1, 1
- esterified suberin biosynthesis: 1, 1
- L-phenylalanine degradation II (anaerobic): 1, 10
- L-phenylalanine degradation VI (Stickland reaction): 1, 10
- phenylethylamine degradation I: 1, 8
- the visual cycle I (vertebrates): 1, 2
- superpathway of sulfide oxidation (Acidithiobacillus ferrooxidans): 1, 0
- L-dopa degradation: 1, 4
- peptidoglycan biosynthesis III (mycobacteria): 1, 1
- superpathway of scopolin and esculin biosynthesis: 1, 1
- phenylpropanoids methylation (ice plant): 1, 1
- capsiconiate biosynthesis: 1, 1
- melatonin degradation I: 1, 1
- thymine degradation: 1, 1
- homocarnosine biosynthesis: 1, 3
- caffeoylglucarate biosynthesis: 1, 2
- trans-caffeate degradation (aerobic): 1, 2
- pyridoxal 5'-phosphate biosynthesis II: 1, 3
- peptidoglycan biosynthesis V (beta-lactam resistance): 1, 1
- ceramide degradation: 1, 2
- ferulate and sinapate biosynthesis: 1, 1
- 8-amino-7-oxononanoate biosynthesis II: 1, 4
- 8-amino-7-oxononanoate biosynthesis I: 1, 4
- 8-amino-7-oxononanoate biosynthesis IV: 1, 4
- gibberellin inactivation I (2beta-hydroxylation): 1, 1
- sulfolactate degradation III: 1, 6
- coenzyme M biosynthesis II: 1, 6
- juvenile hormone III biosynthesis I: 1, 1
- L-ascorbate degradation IV: 1, 1
- neolacto-series glycosphingolipids biosynthesis: 1, 1
- rhamnogalacturonan type I degradation II (bacteria): 1, 2
- sulfoquinovosyl diacylglycerol biosynthesis: 1, 1
- galactolipid biosynthesis II: 1, 4
- 1,4-dihydroxy-6-naphthoate biosynthesis II: 1, 1
- carotenoid cleavage: 1, 1
- two-component alkanesulfonate monooxygenase: 1, 2
- bacterial bioluminescence: 1, 2
- tRNA-uridine 2-thiolation (cytoplasmic): 1, 2
- fatty acid beta-oxidation V (unsaturated, odd number, di-isomerase-dependent): 1, 2
- retinoate biosynthesis I: 1, 1
- L-alanine biosynthesis III: 1, 2
- thiamine diphosphate biosynthesis II (Bacillus): 1, 3
- thiamine diphosphate biosynthesis I (E. coli): 1, 3
- base-degraded thiamine salvage: 1, 5
- selenate reduction: 1, 4
- lipoate salvage II: 1, 1
- jasmonic acid biosynthesis: 1, 2
- N1-methyl-N3-aminocarboxypropyl-pseudouridine-modified rRNA biosynthesis: 1, 1
- icosapentaenoate biosynthesis II (6-desaturase, mammals): 1, 1
- ginsenosides biosynthesis: 1, 1
- 5-deoxystrigol biosynthesis: 1, 1
- 4-hydroxy-2-nonenal detoxification: 1, 1
- quercetin glucoside degradation (Allium): 1, 2
- phosphatidylserine biosynthesis II: 1, 1
- phosphatidylethanolamine biosynthesis III: 1, 1
- 7-dehydroporiferasterol biosynthesis: 1, 2
- ethylene glycol biosynthesis (engineered): 1, 1
- tunicamycin biosynthesis: 1, 10
- indole-3-acetate biosynthesis V (bacteria and fungi): 1, 1
- indole glucosinolate activation (herbivore attack): 1, 1
- ginkgotoxin biosynthesis: 1, 3
- guadinomine B biosynthesis: 1, 1
- Escherichia coli serotype O:86 O antigen biosynthesis: 1, 6
- Escherichia coli serotype O:127 O antigen biosynthesis: 1, 6
- oleate beta-oxidation (reductase-dependent, yeast): 1, 2
- lincomycin A biosynthesis: 1, 0
- (5R)-carbapenem carboxylate biosynthesis: 1, 1
- bombykol biosynthesis: 1, 4
- L-cysteine biosynthesis III (from L-homocysteine): 1, 3
- protein O-[N-acetyl]-glucosylation: 1, 5
- autoinducer AI-2 degradation: 1, 1
- gliotoxin biosynthesis: 1, 5
- nitrate reduction IX (dissimilatory): 1, 4
- glycerol-3-phosphate to hydrogen peroxide electron transport: 1, 4
- nitrate reduction I (denitrification): 1, 2
- D-arginine degradation: 1, 0
- stigma estolide biosynthesis: 1, 4
- L-cysteine biosynthesis II (tRNA-dependent): 1, 5
- tRNA-uridine 2-thiolation (mammalian mitochondria): 1, 3
- geraniol biosynthesis (cytosol): 1, 1
- bacteriochlorophyll b biosynthesis: 1, 1
- phycoviolobilin biosynthesis: 1, 2
- heme degradation II: 1, 2
- phycoerythrobilin biosynthesis II: 1, 2
- phycocyanobilin biosynthesis: 1, 2
- acetone degradation I (to methylglyoxal): 1, 0
- sulfoquinovose degradation I: 1, 1
- protein S-nitrosylation and denitrosylation: 1, 3
- glyphosate degradation II: 1, 2
- gala-series glycosphingolipids biosynthesis: 1, 4
- lupulone and humulone biosynthesis: 1, 4
- colupulone and cohumulone biosynthesis: 1, 4
- adlupulone and adhumulone biosynthesis: 1, 4
- formate to nitrite electron transfer: 1, 9
- thiosulfate oxidation III (multienzyme complex): 1, 2
- firefly bioluminescence: 1, 1
- flexixanthin biosynthesis: 1, 1
- diadinoxanthin and diatoxanthin interconversion: 1, 1
- ricinoleate biosynthesis: 1, 4
- S-(6-hydroxy-4-methylhexan-4-yl)-L-cysteinylglycine degradation: 1, 6
- menaquinol-4 biosynthesis I: 1, 1
- demethylmenaquinol-4 biosynthesis: 1, 1
- vitamin K-epoxide cycle: 1, 1
- arsenite methylation (bacterial): 1, 0
- arsenic detoxification (mammals): 1, 0
- chlorophyll a2 biosynthesis: 1, 1
- chlorophyll b2 biosynthesis: 1, 2
- L-ascorbate degradation V: 1, 0
- bis(guanylyl molybdopterin) cofactor sulfurylation: 1, 2
- valproate beta-oxidation: 1, 1
- Salmonella enterica serotype O:13 O antigen biosynthesis: 1, 6
- S-(2-succinyl)-L-cysteine degradation: 1, 0
- beta-alanine degradation I: 1, 3
- beta-alanine degradation II: 1, 3
- isoflavonoid biosynthesis I: 1, 5
- echinatin biosynthesis: 1, 5
- canavanine degradation: 1, 4
- alkane oxidation: 1, 1
- crotonosine biosynthesis: 1, 1
- bacteriochlorophyll c biosynthesis: 1, 2
- bacteriochlorophyll d biosynthesis: 1, 2
- bacteriochlorophyll e biosynthesis: 1, 2
- phosphatidylcholine resynthesis via glycerophosphocholine: 1, 4
- diacylglycerol biosynthesis (PUFA enrichment in oilseed): 1, 4
- beta-alanine biosynthesis IV: 1, 1
- beta-alanine biosynthesis I: 1, 1
- L-asparagine degradation II: 1, 3
- volatile benzenoid biosynthesis I (ester formation): 1, 1
- volatile esters biosynthesis (during fruit ripening): 1, 1
- salicortin biosynthesis: 1, 1
- benzoate biosynthesis I (CoA-dependent, beta-oxidative): 1, 1
- sterculate biosynthesis: 1, 1
- L-histidine degradation V: 1, 1
- pinobanksin biosynthesis: 1, 5
- phytol salvage pathway: 1, 1
- L-ascorbate biosynthesis II (L-gulose pathway): 1, 2
- GDP-L-galactose biosynthesis: 1, 2
- VTC2 cycle: 1, 2
- extended VTC2 cycle: 1, 2
- leucodelphinidin biosynthesis: 1, 1
- acyl-[acyl-carrier protein] thioesterase pathway: 1, 1
- oleate biosynthesis I (plants): 1, 1
- long-chain fatty acid activation: 1, 14
- alkane biosynthesis II: 1, 14
- lactucaxanthin biosynthesis: 1, 1
- cardiolipin and phosphatidylethanolamine biosynthesis (Xanthomonas): 1, 1
- L-lysine degradation VIII: 1, 0
- L-lysine degradation VI: 1, 0
- L-lysine degradation IX: 1, 0
- L-lysine degradation III: 1, 1
- L-lysine degradation I: 1, 1
- bis(tungstenpterin) cofactor biosynthesis: 1, 6
- molybdenum cofactor sulfulylation (eukaryotes): 1, 3
- sapienate biosynthesis: 1, 1
- petroselinate biosynthesis: 1, 1
- L-tryptophan degradation I (via anthranilate): 1, 2
- diethylphosphate degradation: 1, 4
- D-xylose degradation II: 1, 1
- 4-nitrotoluene degradation II: 1, 3
- alliin metabolism: 1, 0
- propanethial S-oxide biosynthesis: 1, 0
- (Z)-phenylmethanethial S-oxide biosynthesis: 1, 0
- methiin metabolism: 1, 0
- ethiin metabolism: 1, 0
- isopropylamine degradation: 1, 3
- PWY-8120: 1, 1
- peptidoglycan biosynthesis IV (Enterococcus faecium): 1, 1
- peptidoglycan biosynthesis II (staphylococci): 1, 1
- itaconate degradation: 1, 2
- di-trans,poly-cis-undecaprenyl phosphate biosynthesis: 1, 2
- 3,5-dimethoxytoluene biosynthesis: 1, 4
- all-trans-decaprenyl diphosphate biosynthesis: 1, 1
- menaquinol-7 biosynthesis: 1, 1
- demethylmenaquinol-9 biosynthesis: 1, 1
- demethylmenaquinol-6 biosynthesis I: 1, 1
- menaquinol-10 biosynthesis: 1, 1
- menaquinol-11 biosynthesis: 1, 1
- menaquinol-12 biosynthesis: 1, 1
- menaquinol-13 biosynthesis: 1, 1
- glutaminyl-tRNAgln biosynthesis via transamidation: 1, 1
- mycobacterial sulfolipid biosynthesis: 1, 1
- stearate biosynthesis III (fungi): 1, 4
- sporopollenin precursors biosynthesis: 1, 4
- linoleate biosynthesis I (plants): 1, 1
- dimorphecolate biosynthesis: 1, 1
- glycine betaine biosynthesis IV (from glycine): 1, 1
- glycine betaine biosynthesis V (from glycine): 1, 1
- dimethylsulfoniopropanoate biosynthesis I (Wollastonia): 1, 2
- dimethylsulfoniopropanoate biosynthesis II (Spartina): 1, 2
- arsenate detoxification III: 1, 3
- arsenic detoxification (plants): 1, 3
- 3,5-dichlorocatechol degradation: 1, 1
- 3-chlorocatechol degradation I (ortho): 1, 1
- 4,5-dichlorocatechol degradation: 1, 1
- 3,4,6-trichlorocatechol degradation: 1, 1
- (5Z)-dodecenoate biosynthesis II: 1, 3
- DIBOA-glucoside biosynthesis: 1, 4
- methylglyoxal degradation III: 1, 6
- candicidin biosynthesis: 1, 12
- cyanuric acid degradation I: 1, 0
- cyanuric acid degradation II: 1, 0
- muropeptide degradation: 1, 1
- glycerol-3-phosphate to cytochrome bo oxidase electron transfer: 1, 4
- NADH to cytochrome bo oxidase electron transfer II: 1, 19
- nitrate reduction VIIIb (dissimilatory): 1, 19
- NADH to cytochrome bd oxidase electron transfer II: 1, 19
- cis-zeatin biosynthesis: 1, 1
- methylphosphonate degradation I: 1, 1
- proline to cytochrome bo oxidase electron transfer: 1, 1
- ketogluconate metabolism: 1, 1
- guaiacol biosynthesis: 1, 4
- actinorhodin biosynthesis: 1, 22
- lutein biosynthesis: 1, 1
- okenone biosynthesis: 1, 1
- chlorobactene biosynthesis: 1, 1
- chlorophyll a biosynthesis III: 1, 1
- succinate to plastoquinol oxidase: 1, 5
- betaxanthin biosynthesis (via dopamine): 1, 2
- L-dopa degradation II (bacterial): 1, 2
- hypotaurine degradation: 1, 9
- sterol biosynthesis (methylotrophs): 1, 2
- fatty acid alpha-oxidation II: 1, 1
- aspirin triggered resolvin E biosynthesis: 1, 2
- taurine biosynthesis II: 1, 1
- L-phenylalanine degradation I (aerobic): 1, 2
- L-tyrosine biosynthesis IV: 1, 2
- nicotine degradation IV: 1, 5
- aromatic biogenic amine degradation (bacteria): 1, 7
- indole-3-acetate biosynthesis III (bacteria): 1, 4
- indole-3-acetate biosynthesis IV (bacteria): 1, 4
- S-adenosyl-L-methionine biosynthesis: 1, 5
- 2'-deoxymugineic acid phytosiderophore biosynthesis: 1, 5
- salicylate degradation I: 1, 6
- spermidine biosynthesis III: 1, 7
- sedoheptulose bisphosphate bypass: 1, 9
- L-cysteine biosynthesis VII (from S-sulfo-L-cysteine): 1, 4
- D-cycloserine biosynthesis: 1, 4
- N-3-oxalyl-L-2,3-diaminopropanoate biosynthesis: 1, 4
- siroheme biosynthesis: 1, 2
- superpathway of polyamine biosynthesis II: 1, 6
- indolmycin biosynthesis: 1, 0
- succinate to cytochrome bd oxidase electron transfer: 1, 5
- succinate to cytochrome bo oxidase electron transfer: 1, 5
- 4-aminobutanoate degradation IV: 1, 1
- N-methylpyrrolidone degradation: 1, 1
- 4-hydroxyphenylacetate degradation: 1, 1
- nicotine degradation II (pyrrolidine pathway): 1, 1
- dissimilatory sulfate reduction I (to hydrogen sufide)): 1, 6
- sulfite oxidation III: 1, 6
- sulfite oxidation II: 1, 1
- sulfite oxidation IV: 1, 2
- thiamine salvage III: 1, 2
- thiamine triphosphate metabolism: 1, 1
- acyl-CoA hydrolysis: 1, 5
- sulfur volatiles biosynthesis: 1, 1
- thioredoxin pathway: 1, 21
- thiosulfate disproportionation IV (rhodanese): 1, 5
- L-threonine degradation V: 1, 6
- L-threonine degradation IV: 1, 2
- glycine biosynthesis IV: 1, 2
- pyrimidine deoxyribonucleosides salvage: 1, 9
- hexaprenyl diphosphate biosynthesis: 1, 2
- trehalose biosynthesis III: 1, 6
- superpathway of hyoscyamine (atropine) and scopolamine biosynthesis: 1, 2
- tropane alkaloids biosynthesis: 1, 2
- calystegine biosynthesis: 1, 1
- L-tryptophan degradation XIII (Stickland reaction): 1, 7
- L-tryptophan degradation IV (via indole-3-lactate): 1, 7
- indole-3-acetate biosynthesis VI (bacteria): 1, 7
- rosmarinic acid biosynthesis II: 1, 1
- L-tyrosine degradation V (Stickland reaction): 1, 12
- atromentin biosynthesis: 1, 12
- 4-hydroxyphenylpyruvate biosynthesis: 1, 12
- 4-hydroxybenzoate biosynthesis I (eukaryotes): 1, 12
- L-tyrosine degradation II: 1, 12
- L-tyrosine degradation IV (to 4-methylphenol): 1, 12
- Amaryllidacea alkaloids biosynthesis: 1, 2
- methanofuran biosynthesis: 1, 2
- octopamine biosynthesis: 1, 2
- UDP-beta-L-arabinose biosynthesis I (from UDP-alpha-D-xylose): 1, 2
- UDP-beta-L-rhamnose biosynthesis: 1, 2
- L-ascorbate biosynthesis V (euglena, D-galacturonate pathway): 1, 4
- UDP-alpha-D-galacturonate biosynthesis I (from UDP-D-glucuronate): 1, 4
- UDP-alpha-D-xylose biosynthesis: 1, 3
- UDP-alpha-D-galactose biosynthesis: 1, 3
- colanic acid building blocks biosynthesis: 1, 3
- UDP-N-acetylmuramoyl-pentapeptide biosynthesis I (meso-diaminopimelate containing): 1, 2
- UDP-N-acetylmuramoyl-pentapeptide biosynthesis III (meso-diaminopimelate containing): 1, 2
- UDP-N-acetylmuramoyl-pentapeptide biosynthesis II (lysine-containing): 1, 2
- teichuronic acid biosynthesis (B. subtilis 168): 1, 2
- UDP-alpha-D-glucuronate biosynthesis (from UDP-glucose): 1, 2
- pyrimidine nucleobases salvage I: 1, 4
- urea degradation II: 1, 1
- pyrimidine ribonucleosides degradation: 1, 1
- D-arabitol degradation: 1, 1
- D-xylose degradation I: 1, 1